Model Exported from COBRA Toolbox (emilpaulitz/PCM): SLIME pseudo reaction (part 1 of 2)
Organism: Arabidopsis thaliana
210 reactions.

1. SLIME reaction (SLIMEr_52)
   [FA0101] FA 16:0 [outerChloroplastEnvelopeMembrane] → FA 16:0 chain [chloroplast] + fatty acid backbone [chloroplast]

2. SLIME reaction [lipid pseudoreaction - chain] (SLIMEr_1639)
   FA 16:0 chain + FA 16:1(7Z) chain + FA 16:2(7Z,10Z) chain + FA 16:3(7Z,10Z,13Z) chain + FA 18:0 chain + FA 18:1(9Z) chain + FA 18:2(9Z,12Z) chain + FA 18:3(9Z,12Z,15Z) chain + Chlorophyll-a chain + Chlorophyll-b chain + Phytyl chain → Lipid chain  (chloroplast)

3. SLIME reaction [merge] (SLIMEr_1640)
   Lipid backbone + Lipid chain → Lipid  (chloroplast)

4. SLIME reaction [lipid pseudoreaction - backbone] (SLIMEr_1638)
   CDP-DG C34 backbone + Chlorophyll backbone + DG backbone + DGDG backbone + fatty acid backbone + LPA backbone + MGDG backbone + MGMG backbone + PA backbone + PC backbone + PG backbone + PGP backbone + SQDG backbone + TG backbone → Lipid backbone  (chloroplast)

5. SLIME reaction (SLIMEr_56)
   [FA0101] FA 18:0 [outerChloroplastEnvelopeMembrane] → FA 18:0 chain [chloroplast] + fatty acid backbone [chloroplast]

6. SLIME reaction (SLIMEr_59)
   [FA0101] FA 18:1(9Z) [outerChloroplastEnvelopeMembrane] → FA 18:1(9Z) chain [chloroplast] + fatty acid backbone [chloroplast]

7. SLIME reaction (SLIMEr_331)
   [GL0201] DG(16:0/16:0) [chloroplastMembrane] → 2 FA 16:0 chain [chloroplast] + DG backbone [chloroplast]

8. SLIME reaction (SLIMEr_411)
   DG backbone + DG backbone + DG backbone → DG backbone  (chloroplast)

9. SLIME reaction (SLIMEr_403)
   [GL0201] DG(18:1(9Z)/16:0), prokaryotic [chloroplastMembrane] → FA 16:0 chain [chloroplast] + FA 18:1(9Z) chain [chloroplast] + DG backbone [chloroplast]

10. SLIME reaction (SLIMEr_690)
   [GP1005] LPA(16:0/0:0) [chloroplastMembrane] → FA 16:0 chain [chloroplast] + LPA backbone [chloroplast]

11. SLIME reaction (SLIMEr_704)
   [GP1005] LPA(18:1(9Z)/0:0), prokaryotic [chloroplastMembrane] → FA 18:1(9Z) chain [chloroplast] + LPA backbone [chloroplast]

12. SLIME reaction (SLIMEr_806)
   [GP1001] PA(16:0/16:0) [chloroplastMembrane] → 2 FA 16:0 chain [chloroplast] + PA backbone [chloroplast]

13. SLIME reaction (SLIMEr_870)
   PA backbone + PA backbone + PA backbone → PA backbone  (chloroplast)

14. SLIME reaction (SLIMEr_1633)
   [GP1001] PA(18:1(9Z)/16:0), prokaryotic [chloroplastMembrane] → FA 16:0 chain [chloroplast] + FA 18:1(9Z) chain [chloroplast] + PA backbone [chloroplast]

15. SLIME reaction (SLIMEr_1635)
   [GP0101] PC(16:0/18:2(9Z,12Z)) [outerChloroplastEnvelopeMembrane] → FA 16:0 chain [chloroplast] + FA 18:2(9Z,12Z) chain [chloroplast] + PC backbone [chloroplast]

16. SLIME reaction (SLIMEr_908)
   PC backbone + PC backbone → PC backbone  (chloroplast)

17. SLIME reaction (SLIMEr_1636)
   [GP0101] PC(18:1(9Z)_18:2(9Z,12Z)) [outerChloroplastEnvelopeMembrane] → FA 18:1(9Z) chain [chloroplast] + FA 18:2(9Z,12Z) chain [chloroplast] + PC backbone [chloroplast]

18. SLIME reaction (SLIMEr_1637)
   [GP0101] PC(18:2(9Z,12Z)/18:2(9Z,12Z)) [outerChloroplastEnvelopeMembrane] → 2 FA 18:2(9Z,12Z) chain [chloroplast] + PC backbone [chloroplast]

19. SLIME reaction (SLIMEr_1634)
   [GP1001] PA(16:0/18:2(9Z,12Z)), eukaryotic [chloroplastMembrane] → FA 16:0 chain [chloroplast] + FA 18:2(9Z,12Z) chain [chloroplast] + PA backbone [chloroplast]

20. SLIME reaction (SLIMEr_821)
   [GP1001] PA(18:1(9Z)_18:2(9Z,12Z)) [chloroplastMembrane] → FA 18:1(9Z) chain [chloroplast] + FA 18:2(9Z,12Z) chain [chloroplast] + PA backbone [chloroplast]

21. SLIME reaction (SLIMEr_824)
   [GP1001] PA(18:2(9Z,12Z)/18:2(9Z,12Z)) [chloroplastMembrane] → 2 FA 18:2(9Z,12Z) chain [chloroplast] + PA backbone [chloroplast]

22. SLIME reaction (SLIMEr_399)
   [GL0201] DG(16:0/18:2(9Z,12Z)), eukaryotic [chloroplastMembrane] → FA 16:0 chain [chloroplast] + FA 18:2(9Z,12Z) chain [chloroplast] + DG backbone [chloroplast]

23. SLIME reaction (SLIMEr_345)
   [GL0201] DG(18:1(9Z)_18:2(9Z,12Z)) [chloroplastMembrane] → FA 18:1(9Z) chain [chloroplast] + FA 18:2(9Z,12Z) chain [chloroplast] + DG backbone [chloroplast]

24. SLIME reaction (SLIMEr_348)
   [GL0201] DG(18:2(9Z,12Z)/18:2(9Z,12Z)) [chloroplastMembrane] → 2 FA 18:2(9Z,12Z) chain [chloroplast] + DG backbone [chloroplast]

25. SLIME reaction (SLIMEr_770)
   [GL0501] MGDG(16:0/16:0) [chloroplastMembrane] → 2 FA 16:0 chain [chloroplast] + MGDG C32 backbone [chloroplast]

26. SLIME reaction (SLIMEr_798)
   MGDG C32 backbone + MGDG C34 backbone + MGDG C36 backbone → MGDG backbone  (chloroplast)

27. SLIME reaction (SLIMEr_771)
   [GL0501] MGDG(16:0/16:1(7Z)) [chloroplastMembrane] → FA 16:0 chain [chloroplast] + FA 16:1(7Z) chain [chloroplast] + MGDG C32 backbone [chloroplast]

28. SLIME reaction (SLIMEr_772)
   [GL0501] MGDG(16:1(7Z)/16:1(7Z)) [chloroplastMembrane] → 2 FA 16:1(7Z) chain [chloroplast] + MGDG C32 backbone [chloroplast]

29. SLIME reaction (SLIMEr_773)
   [GL0501] MGDG(16:0/16:2(7Z,10Z)) [chloroplastMembrane] → FA 16:0 chain [chloroplast] + FA 16:2(7Z,10Z) chain [chloroplast] + MGDG C32 backbone [chloroplast]

30. SLIME reaction (SLIMEr_774)
   [GL0501] MGDG(16:1(7Z)/16:2(7Z,10Z)) [chloroplastMembrane] → FA 16:1(7Z) chain [chloroplast] + FA 16:2(7Z,10Z) chain [chloroplast] + MGDG C32 backbone [chloroplast]

31. SLIME reaction (SLIMEr_775)
   [GL0501] MGDG(16:0/16:3(7Z,10Z,13Z)) [chloroplastMembrane] → FA 16:0 chain [chloroplast] + FA 16:3(7Z,10Z,13Z) chain [chloroplast] + MGDG C32 backbone [chloroplast]

32. SLIME reaction (SLIMEr_776)
   [GL0501] MGDG(16:2(7Z,10Z)/16:2(7Z,10Z)) [chloroplastMembrane] → 2 FA 16:2(7Z,10Z) chain [chloroplast] + MGDG C32 backbone [chloroplast]

33. SLIME reaction (SLIMEr_777)
   [GL0501] MGDG(16:2(7Z,10Z)/16:3(7Z,10Z,13Z)) [chloroplastMembrane] → FA 16:2(7Z,10Z) chain [chloroplast] + FA 16:3(7Z,10Z,13Z) chain [chloroplast] + MGDG C32 backbone [chloroplast]

34. SLIME reaction (SLIMEr_787)
   [GL0501] MGDG(18:1(9Z)/16:0), prokaryotic [chloroplastMembrane] → FA 16:0 chain [chloroplast] + FA 18:1(9Z) chain [chloroplast] + MGDG C34 backbone [chloroplast]

35. SLIME reaction (SLIMEr_788)
   [GL0501] MGDG(18:1(9Z)/16:1(7Z)), prokaryotic [chloroplastMembrane] → FA 16:1(7Z) chain [chloroplast] + FA 18:1(9Z) chain [chloroplast] + MGDG C34 backbone [chloroplast]

36. SLIME reaction (SLIMEr_789)
   [GL0501] MGDG(18:0/16:2(7Z,10Z)), prokaryotic [chloroplastMembrane] → FA 16:2(7Z,10Z) chain [chloroplast] + FA 18:0 chain [chloroplast] + MGDG C34 backbone [chloroplast]

37. SLIME reaction (SLIMEr_790)
   [GL0501] MGDG(18:2(9Z,12Z)/16:1(7Z)), prokaryotic [chloroplastMembrane] → FA 16:1(7Z) chain [chloroplast] + FA 18:2(9Z,12Z) chain [chloroplast] + MGDG C34 backbone [chloroplast]

38. SLIME reaction (SLIMEr_791)
   [GL0501] MGDG(18:1(9Z)/16:2(7Z,10Z)), prokaryotic [chloroplastMembrane] → FA 16:2(7Z,10Z) chain [chloroplast] + FA 18:1(9Z) chain [chloroplast] + MGDG C34 backbone [chloroplast]

39. SLIME reaction (SLIMEr_792)
   [GL0501] MGDG(18:0/16:3(7Z,10Z,13Z)), prokaryotic [chloroplastMembrane] → FA 16:3(7Z,10Z,13Z) chain [chloroplast] + FA 18:0 chain [chloroplast] + MGDG C34 backbone [chloroplast]

40. SLIME reaction (SLIMEr_793)
   [GL0501] MGDG(18:2(9Z,12Z)/16:2(7Z,10Z)), prokaryotic [chloroplastMembrane] → FA 16:2(7Z,10Z) chain [chloroplast] + FA 18:2(9Z,12Z) chain [chloroplast] + MGDG C34 backbone [chloroplast]

41. SLIME reaction (SLIMEr_794)
   [GL0501] MGDG(18:1(9Z)/16:3(7Z,10Z,13Z)), prokaryotic [chloroplastMembrane] → FA 16:3(7Z,10Z,13Z) chain [chloroplast] + FA 18:1(9Z) chain [chloroplast] + MGDG C34 backbone [chloroplast]

42. SLIME reaction (SLIMEr_795)
   [GL0501] MGDG(18:2(9Z,12Z)/16:3(7Z,10Z,13Z)), prokaryotic [chloroplastMembrane] → FA 16:3(7Z,10Z,13Z) chain [chloroplast] + FA 18:2(9Z,12Z) chain [chloroplast] + MGDG C34 backbone [chloroplast]

43. SLIME reaction (SLIMEr_796)
   [GL0501] MGDG(18:3(9Z,12Z,15Z)/16:2(7Z,10Z)), prokaryotic [chloroplastMembrane] → FA 16:2(7Z,10Z) chain [chloroplast] + FA 18:3(9Z,12Z,15Z) chain [chloroplast] + MGDG C34 backbone [chloroplast]

44. SLIME reaction (SLIMEr_797)
   [GL0501] MGDG(18:3(9Z,12Z,15Z)/16:3(7Z,10Z,13Z)), prokaryotic [chloroplastMembrane] → FA 16:3(7Z,10Z,13Z) chain [chloroplast] + FA 18:3(9Z,12Z,15Z) chain [chloroplast] + MGDG C34 backbone [chloroplast]

45. SLIME reaction (SLIMEr_778)
   [GL0501] MGDG(18:0/18:2(9Z,12Z)) [chloroplastMembrane] → FA 18:0 chain [chloroplast] + FA 18:2(9Z,12Z) chain [chloroplast] + MGDG C36 backbone [chloroplast]

46. SLIME reaction (SLIMEr_779)
   [GL0501] MGDG(18:0/18:3(9Z,12Z,15Z)) [chloroplastMembrane] → FA 18:0 chain [chloroplast] + FA 18:3(9Z,12Z,15Z) chain [chloroplast] + MGDG C36 backbone [chloroplast]

47. SLIME reaction (SLIMEr_780)
   [GL0501] MGDG(18:1(9Z)/18:2(9Z,12Z)) [chloroplastMembrane] → FA 18:1(9Z) chain [chloroplast] + FA 18:2(9Z,12Z) chain [chloroplast] + MGDG C36 backbone [chloroplast]

48. SLIME reaction (SLIMEr_781)
   [GL0501] MGDG(18:1(9Z)/18:3(9Z,12Z,15Z)) [chloroplastMembrane] → FA 18:1(9Z) chain [chloroplast] + FA 18:3(9Z,12Z,15Z) chain [chloroplast] + MGDG C36 backbone [chloroplast]

49. SLIME reaction (SLIMEr_782)
   [GL0501] MGDG(18:2(9Z,12Z)/18:2(9Z,12Z)) [chloroplastMembrane] → 2 FA 18:2(9Z,12Z) chain [chloroplast] + MGDG C36 backbone [chloroplast]

50. SLIME reaction (SLIMEr_783)
   [GL0501] MGDG(18:2(9Z,12Z)_18:3(9Z,12Z,15Z)) [chloroplastMembrane] → FA 18:2(9Z,12Z) chain [chloroplast] + FA 18:3(9Z,12Z,15Z) chain [chloroplast] + MGDG C36 backbone [chloroplast]

51. SLIME reaction (SLIMEr_784)
   [GL0501] MGDG(18:3(9Z,12Z,15Z)/18:3(9Z,12Z,15Z)) [chloroplastMembrane] → 2 FA 18:3(9Z,12Z,15Z) chain [chloroplast] + MGDG C36 backbone [chloroplast]

52. SLIME reaction (SLIMEr_785)
   [GL0501] MGDG(16:0/18:2(9Z,12Z)), eukaryotic [chloroplastMembrane] → FA 16:0 chain [chloroplast] + FA 18:2(9Z,12Z) chain [chloroplast] + MGDG C34 backbone [chloroplast]

53. SLIME reaction (SLIMEr_786)
   [GL0501] MGDG(16:0/18:3(9Z,12Z,15Z)), eukaryotic [chloroplastMembrane] → FA 16:0 chain [chloroplast] + FA 18:3(9Z,12Z,15Z) chain [chloroplast] + MGDG C34 backbone [chloroplast]

54. SLIME reaction (SLIMEr_412)
   [GL0501] DGDG(16:0/16:0) [chloroplastMembrane] → 2 FA 16:0 chain [chloroplast] + DGDG C32 backbone [chloroplast]

55. SLIME reaction (SLIMEr_456)
   DGDG C32 backbone + DGDG C34 backbone + DGDG C36 backbone → DGDG backbone  (chloroplast)

56. SLIME reaction (SLIMEr_414)
   [GL0501] DGDG(16:0_16:1(7Z)) [chloroplastMembrane] → FA 16:0 chain [chloroplast] + FA 16:1(7Z) chain [chloroplast] + DGDG C32 backbone [chloroplast]

57. SLIME reaction (SLIMEr_416)
   [GL0501] DGDG(16:1(7Z)/16:1(7Z)) [chloroplastMembrane] → 2 FA 16:1(7Z) chain [chloroplast] + DGDG C32 backbone [chloroplast]

58. SLIME reaction (SLIMEr_418)
   [GL0501] DGDG(16:1(7Z)_16:2(7Z,10Z)) [chloroplastMembrane] → FA 16:1(7Z) chain [chloroplast] + FA 16:2(7Z,10Z) chain [chloroplast] + DGDG C32 backbone [chloroplast]

59. SLIME reaction (SLIMEr_420)
   [GL0501] DGDG(16:2(7Z,10Z)/16:2(7Z,10Z)) [chloroplastMembrane] → 2 FA 16:2(7Z,10Z) chain [chloroplast] + DGDG C32 backbone [chloroplast]

60. SLIME reaction (SLIMEr_422)
   [GL0501] DGDG(16:2(7Z,10Z)/16:3(7Z,10Z,13Z)) [chloroplastMembrane] → FA 16:2(7Z,10Z) chain [chloroplast] + FA 16:3(7Z,10Z,13Z) chain [chloroplast] + DGDG C32 backbone [chloroplast]

61. SLIME reaction (SLIMEr_424)
   [GL0501] DGDG(18:1(9Z)_18:2(9Z,12Z)) [chloroplastMembrane] → FA 18:1(9Z) chain [chloroplast] + FA 18:2(9Z,12Z) chain [chloroplast] + DGDG C36 backbone [chloroplast]

62. SLIME reaction (SLIMEr_426)
   [GL0501] DGDG(18:2(9Z,12Z)/18:2(9Z,12Z)) [chloroplastMembrane] → 2 FA 18:2(9Z,12Z) chain [chloroplast] + DGDG C36 backbone [chloroplast]

63. SLIME reaction (SLIMEr_428)
   [GL0501] DGDG(18:2(9Z,12Z)_18:3(9Z,12Z,15Z)) [chloroplastMembrane] → FA 18:2(9Z,12Z) chain [chloroplast] + FA 18:3(9Z,12Z,15Z) chain [chloroplast] + DGDG C36 backbone [chloroplast]

64. SLIME reaction (SLIMEr_430)
   [GL0501] DGDG(18:3(9Z,12Z,15Z)/18:3(9Z,12Z,15Z)) [chloroplastMembrane] → 2 FA 18:3(9Z,12Z,15Z) chain [chloroplast] + DGDG C36 backbone [chloroplast]

65. SLIME reaction (SLIMEr_432)
   [GL0501] DGDG(16:0/18:2(9Z,12Z)), eukaryotic [chloroplastMembrane] → FA 16:0 chain [chloroplast] + FA 18:2(9Z,12Z) chain [chloroplast] + DGDG C34 backbone [chloroplast]

66. SLIME reaction (SLIMEr_434)
   [GL0501] DGDG(16:0/18:3(9Z,12Z,15Z)), eukaryotic [chloroplastMembrane] → FA 16:0 chain [chloroplast] + FA 18:3(9Z,12Z,15Z) chain [chloroplast] + DGDG C34 backbone [chloroplast]

67. SLIME reaction (SLIMEr_436)
   [GL0501] DGDG(18:1(9Z)/16:0), prokaryotic [chloroplastMembrane] → FA 16:0 chain [chloroplast] + FA 18:1(9Z) chain [chloroplast] + DGDG C34 backbone [chloroplast]

68. SLIME reaction (SLIMEr_438)
   [GL0501] DGDG(18:1(9Z)/16:1(7Z)), prokaryotic [chloroplastMembrane] → FA 16:1(7Z) chain [chloroplast] + FA 18:1(9Z) chain [chloroplast] + DGDG C34 backbone [chloroplast]

69. SLIME reaction (SLIMEr_440)
   [GL0501] DGDG(18:2(9Z,12Z)/16:0), prokaryotic [chloroplastMembrane] → FA 16:0 chain [chloroplast] + FA 18:2(9Z,12Z) chain [chloroplast] + DGDG C34 backbone [chloroplast]

70. SLIME reaction (SLIMEr_442)
   [GL0501] DGDG(18:2(9Z,12Z)/16:1(7Z)), prokaryotic [chloroplastMembrane] → FA 16:1(7Z) chain [chloroplast] + FA 18:2(9Z,12Z) chain [chloroplast] + DGDG C34 backbone [chloroplast]

71. SLIME reaction (SLIMEr_444)
   [GL0501] DGDG(18:1(9Z)/16:2(7Z,10Z)), prokaryotic [chloroplastMembrane] → FA 16:2(7Z,10Z) chain [chloroplast] + FA 18:1(9Z) chain [chloroplast] + DGDG C34 backbone [chloroplast]

72. SLIME reaction (SLIMEr_446)
   [GL0501] DGDG(18:3(9Z,12Z,15Z)/16:0), prokaryotic [chloroplastMembrane] → FA 16:0 chain [chloroplast] + FA 18:3(9Z,12Z,15Z) chain [chloroplast] + DGDG C34 backbone [chloroplast]

73. SLIME reaction (SLIMEr_448)
   [GL0501] DGDG(18:2(9Z,12Z)/16:2(7Z,10Z)), prokaryotic [chloroplastMembrane] → FA 16:2(7Z,10Z) chain [chloroplast] + FA 18:2(9Z,12Z) chain [chloroplast] + DGDG C34 backbone [chloroplast]

74. SLIME reaction (SLIMEr_450)
   [GL0501] DGDG(18:2(9Z,12Z)/16:3(7Z,10Z,13Z)), prokaryotic [chloroplastMembrane] → FA 16:3(7Z,10Z,13Z) chain [chloroplast] + FA 18:2(9Z,12Z) chain [chloroplast] + DGDG C34 backbone [chloroplast]

75. SLIME reaction (SLIMEr_452)
   [GL0501] DGDG(18:3(9Z,12Z,15Z)/16:2(7Z,10Z)), prokaryotic [chloroplastMembrane] → FA 16:2(7Z,10Z) chain [chloroplast] + FA 18:3(9Z,12Z,15Z) chain [chloroplast] + DGDG C34 backbone [chloroplast]

76. SLIME reaction (SLIMEr_454)
   [GL0501] DGDG(18:3(9Z,12Z,15Z)/16:3(7Z,10Z,13Z)), prokaryotic [chloroplastMembrane] → FA 16:3(7Z,10Z,13Z) chain [chloroplast] + FA 18:3(9Z,12Z,15Z) chain [chloroplast] + DGDG C34 backbone [chloroplast]

77. SLIME reaction (SLIMEr_1063)
   [GP0401] PG(18:1(9Z)/16:0), prokaryotic [chloroplastMembrane] → FA 16:0 chain [chloroplast] + FA 18:1(9Z) chain [chloroplast] + PG backbone [chloroplast]

78. SLIME reaction (SLIMEr_1064)
   [GP0401] PG(18:1(9Z)/16:1(3E)), prokaryotic [chloroplastMembrane] → FA 16:1(7Z) chain [chloroplast] + FA 18:1(9Z) chain [chloroplast] + PG backbone [chloroplast]

79. SLIME reaction (SLIMEr_1065)
   [GP0401] PG(18:2(9Z,12Z)/16:1(3E)), prokaryotic [chloroplastMembrane] → FA 16:1(7Z) chain [chloroplast] + FA 18:2(9Z,12Z) chain [chloroplast] + PG backbone [chloroplast]

80. SLIME reaction (SLIMEr_1066)
   [GP0401] PG(18:3(9Z,12Z,15Z)/16:1(3E)), prokaryotic [chloroplastMembrane] → FA 16:1(7Z) chain [chloroplast] + FA 18:3(9Z,12Z,15Z) chain [chloroplast] + PG backbone [chloroplast]

81. SLIME reaction (SLIMEr_1067)
   [GP0501] PGP(18:1(9Z)/16:0), prokaryotic [chloroplastMembrane] → FA 16:0 chain [chloroplast] + FA 18:1(9Z) chain [chloroplast] + PGP backbone [chloroplast]

82. SLIME reaction (SLIMEr_145)
   [GP1301] CDP-DG(18:1(9Z)/16:0), prokaryotic [chloroplastMembrane] → FA 16:0 chain [chloroplast] + FA 18:1(9Z) chain [chloroplast] + CDP-DG C34 backbone [chloroplast]

83. SLIME reaction (SLIMEr_1273)
   [GL0501] SQDG(16:0/18:2(9Z,12Z)), eukaryotic [chloroplastMembrane] → FA 16:0 chain [chloroplast] + FA 18:2(9Z,12Z) chain [chloroplast] + SQDG backbone [chloroplast]

84. SLIME reaction (SLIMEr_1274)
   [GL0501] SQDG(16:0/18:3(9Z,12Z,15Z)), eukaryotic [chloroplastMembrane] → FA 16:0 chain [chloroplast] + FA 18:3(9Z,12Z,15Z) chain [chloroplast] + SQDG backbone [chloroplast]

85. SLIME reaction (SLIMEr_1275)
   [GL0501] SQDG(18:1(9Z)/16:0), prokaryotic [chloroplastMembrane] → FA 16:0 chain [chloroplast] + FA 18:1(9Z) chain [chloroplast] + SQDG backbone [chloroplast]

86. SLIME reaction (SLIMEr_1276)
   [GL0501] SQDG(18:2(9Z,12Z)/16:0), prokaryotic [chloroplastMembrane] → FA 16:0 chain [chloroplast] + FA 18:2(9Z,12Z) chain [chloroplast] + SQDG backbone [chloroplast]

87. SLIME reaction (SLIMEr_1277)
   [GL0501] SQDG(18:3(9Z,12Z,15Z)/16:0), prokaryotic [chloroplastMembrane] → FA 16:0 chain [chloroplast] + FA 18:3(9Z,12Z,15Z) chain [chloroplast] + SQDG backbone [chloroplast]

88. SLIME reaction (SLIMEr_799)
   [GL0401] MGMG(0:0/16:2(7Z,10Z)) → FA 16:2(7Z,10Z) chain + MGMG backbone  (chloroplast)

89. SLIME reaction (SLIMEr_800)
   [GL0401] MGMG(0:0/16:3(7Z,10Z,13Z)) → FA 16:3(7Z,10Z,13Z) chain + MGMG backbone  (chloroplast)

90. SLIME reaction (SLIMEr_801)
   [GL0401] MGMG(0:0/18:2(9Z,12Z)) → FA 18:2(9Z,12Z) chain + MGMG backbone  (chloroplast)

91. SLIME reaction (SLIMEr_802)
   [GL0401] MGMG(0:0/18:3(9Z,12Z,15Z)) → FA 18:3(9Z,12Z,15Z) chain + MGMG backbone  (chloroplast)

92. SLIME reaction (SLIMEr_332)
   [GL0201] DG(16:1(7Z)_16:0) [chloroplastMembrane] → FA 16:0 chain [chloroplast] + FA 16:1(7Z) chain [chloroplast] + DG backbone [chloroplast]

93. SLIME reaction (SLIMEr_333)
   [GL0201] DG(16:1(7Z)/16:1(7Z)) [chloroplastMembrane] → 2 FA 16:1(7Z) chain [chloroplast] + DG backbone [chloroplast]

94. SLIME reaction (SLIMEr_334)
   [GL0201] DG(16:1(7Z)_16:2(7Z,10Z)) [chloroplastMembrane] → FA 16:1(7Z) chain [chloroplast] + FA 16:2(7Z,10Z) chain [chloroplast] + DG backbone [chloroplast]

95. SLIME reaction (SLIMEr_335)
   [GL0201] DG(16:2(7Z,10Z)/16:2(7Z,10Z)) [chloroplastMembrane] → 2 FA 16:2(7Z,10Z) chain [chloroplast] + DG backbone [chloroplast]

96. SLIME reaction (SLIMEr_336)
   [GL0201] DG(16:2(7Z,10Z)/16:3(7Z,10Z,13Z)) [chloroplastMembrane] → FA 16:2(7Z,10Z) chain [chloroplast] + FA 16:3(7Z,10Z,13Z) chain [chloroplast] + DG backbone [chloroplast]

97. SLIME reaction (SLIMEr_350)
   [GL0201] DG(18:2(9Z,12Z)_18:3(9Z,12Z,15Z)) [chloroplastMembrane] → FA 18:2(9Z,12Z) chain [chloroplast] + FA 18:3(9Z,12Z,15Z) chain [chloroplast] + DG backbone [chloroplast]

98. SLIME reaction (SLIMEr_352)
   [GL0201] DG(18:3(9Z,12Z,15Z)/18:3(9Z,12Z,15Z)) [chloroplastMembrane] → 2 FA 18:3(9Z,12Z,15Z) chain [chloroplast] + DG backbone [chloroplast]

99. SLIME reaction (SLIMEr_401)
   [GL0201] DG(16:0/18:3(9Z,12Z,15Z)), eukaryotic [chloroplastMembrane] → FA 16:0 chain [chloroplast] + FA 18:3(9Z,12Z,15Z) chain [chloroplast] + DG backbone [chloroplast]

100. SLIME reaction (SLIMEr_404)
   [GL0201] DG(18:1(9Z)/16:1(7Z)), prokaryotic [chloroplastMembrane] → FA 16:1(7Z) chain [chloroplast] + FA 18:1(9Z) chain [chloroplast] + DG backbone [chloroplast]

101. SLIME reaction (SLIMEr_405)
   [GL0201] DG(18:1(9Z)/16:2(7Z,10Z)), prokaryotic [chloroplastMembrane] → FA 16:2(7Z,10Z) chain [chloroplast] + FA 18:1(9Z) chain [chloroplast] + DG backbone [chloroplast]

102. SLIME reaction (SLIMEr_406)
   [GL0201] DG(18:2(9Z,12Z)/16:1(7Z)), prokaryotic [chloroplastMembrane] → FA 16:1(7Z) chain [chloroplast] + FA 18:2(9Z,12Z) chain [chloroplast] + DG backbone [chloroplast]

103. SLIME reaction (SLIMEr_407)
   [GL0201] DG(18:2(9Z,12Z)/16:2(7Z,10Z)), prokaryotic [chloroplastMembrane] → FA 16:2(7Z,10Z) chain [chloroplast] + FA 18:2(9Z,12Z) chain [chloroplast] + DG backbone [chloroplast]

104. SLIME reaction (SLIMEr_408)
   [GL0201] DG(18:2(9Z,12Z)/16:3(7Z,10Z,13Z)), prokaryotic [chloroplastMembrane] → FA 16:3(7Z,10Z,13Z) chain [chloroplast] + FA 18:2(9Z,12Z) chain [chloroplast] + DG backbone [chloroplast]

105. SLIME reaction (SLIMEr_409)
   [GL0201] DG(18:3(9Z,12Z,15Z)/16:2(7Z,10Z)), prokaryotic [chloroplastMembrane] → FA 16:2(7Z,10Z) chain [chloroplast] + FA 18:3(9Z,12Z,15Z) chain [chloroplast] + DG backbone [chloroplast]

106. SLIME reaction (SLIMEr_410)
   [GL0201] DG(18:3(9Z,12Z,15Z)/16:3(7Z,10Z,13Z)), prokaryotic [chloroplastMembrane] → FA 16:3(7Z,10Z,13Z) chain [chloroplast] + FA 18:3(9Z,12Z,15Z) chain [chloroplast] + DG backbone [chloroplast]

107. SLIME reaction (SLIMEr_1281)
   [GL0301] TG(16:0/16:0/16:0) [plastoglobuli] → 3 FA 16:0 chain [chloroplast] + TG backbone [chloroplast]

108. SLIME reaction (SLIMEr_1591)
   TG backbone + TG backbone + TG backbone + TG backbone → TG backbone  (chloroplast)

109. SLIME reaction (SLIMEr_1282)
   [GL0301] TG(16:0_16:0_16:1(7Z)) [plastoglobuli] → 2 FA 16:0 chain [chloroplast] + FA 16:1(7Z) chain [chloroplast] + TG backbone [chloroplast]

110. SLIME reaction (SLIMEr_1283)
   [GL0301] TG(16:0_16:1(7Z)_16:1(7Z)) [plastoglobuli] → FA 16:0 chain [chloroplast] + 2 FA 16:1(7Z) chain [chloroplast] + TG backbone [chloroplast]

111. SLIME reaction (SLIMEr_1284)
   [GL0301] TG(16:0/16:0/16:2(7Z,10Z)) [plastoglobuli] → 2 FA 16:0 chain [chloroplast] + FA 16:2(7Z,10Z) chain [chloroplast] + TG backbone [chloroplast]

112. SLIME reaction (SLIMEr_1285)
   [GL0301] TG(16:0_16:1(7Z)_16:2(7Z,10Z)) [plastoglobuli] → FA 16:0 chain [chloroplast] + FA 16:1(7Z) chain [chloroplast] + FA 16:2(7Z,10Z) chain [chloroplast] + TG backbone [chloroplast]